One subsystem of GCF_964063415.1_Latilactobacillus_sakei_J33_protein_gapfilled_noO2_appliedMedium (Shinzen31/models_gapfilled), a genome-scale metabolic model of an organism or community that the file does not name: 16 reactions and 22 genes.
The model file names no subsystems; reactions are grouped by the subsystem or pathway that their identifiers have in BiGG, VMH, KEGG or MetaCyc, so a group may be only a fragment of its pathway.

reaction | equation | compartment | EC | gene rule | PMID
D-glyceraldehyde-3-phosphate aldose-ketose-isomerase | Glyceraldehyde3-phosphate ⇌ Glycerone-phosphate | cytosol | 5.3.1.1 | WP_011374315.1 | -
2-phospho-D-glycerate hydro-lyase (phosphoenolpyruvate-forming) | 2-Phospho-D-glycerate ⇌ H2O + Phosphoenolpyruvate | cytosol | 4.2.1.11 | WP_011374316.1 | -
ATP:oxaloacetate carboxy-lyase (transphosphorylating;phosphoenolpyruvate-forming) | ATP + Oxaloacetate ⇌ ADP + CO2 + Phosphoenolpyruvate | cytosol | 4.1.1.49 | - | -
acetyl-CoA:enzyme N6-(dihydrolipoyl)lysine S-acetyltransferase | Dihydrolipoamide + Acetyl-CoA ⇌ S-Acetyldihydrolipoamide + CoA | cytosol | 2.3.1.12 | WP_367294500.1 | -
2-(alpha-Hydroxyethyl)thiamine diphosphate:lipoamide | Lipoamide + 2-Hydroxyethyl-ThPP ⇌ TPP + S-Acetyldihydrolipoamide | cytosol | 1.2.4.1 | WP_016265227.1 and WP_016265226.1 | -
pyruvate:thiamin diphosphate acetaldehydetransferase (decarboxylating) | Pyruvate + TPP + H+ → CO2 + 2-Hydroxyethyl-ThPP | cytosol | 1.2.4.1, 2.2.1.6, 4.1.1.1 | WP_101377894.1 or (WP_016265227.1 and WP_016265226.1) | -
Ethanol:NAD+ oxidoreductase | Ethanol + NAD ⇌ Acetaldehyde + NADH + H+ | cytosol | 1.1.1.1, 1.1.1.71 | WP_016265084.1 or WP_016264764.1 or WP_011374088.1 or WP_011375392.1 | -
D-glucose 1-epimerase | D-Glucose ⇌ beta-D-Glucose | cytosol | 5.1.3.3 | WP_016265828.1 or WP_016264962.1 | -
Salicin 6-phosphate glucohydrolase | H2O + Salicin-6P → Saligenin + beta-D-Glucose 6-phosphate | cytosol | 3.2.1.86 | WP_105300072.1 or WP_367294520.1 | -
beta-D-Glucose 6-phosphate ketol-isomerase | beta-D-Glucose 6-phosphate ⇌ D-fructose-6-phosphate | cytosol | 5.3.1.9 | WP_271894346.1 | -
Arbutin 6-phosphate glucohydrolase | H2O + Arbutin-6P → Quinol + beta-D-Glucose 6-phosphate | cytosol | 3.2.1.86 | WP_105300072.1 or WP_367294520.1 | -
(S)-Lactate:NAD+ oxidoreductase | NAD + L-Lactate ⇌ NADH + Pyruvate + H+ | cytosol | 1.1.1.27 | WP_011374153.1 or WP_011375299.1 | -
ATP:pyruvate 2-O-phosphotransferase | ATP + Pyruvate → ADP + Phosphoenolpyruvate + H+ | cytosol | 2.7.1.40 | WP_016265189.1 | -
2-Phospho-D-glycerate 2,3-phosphomutase | 2-Phospho-D-glycerate ⇌ 3-Phosphoglycerate | cytosol | 5.4.2.1, 5.4.2.11, 5.4.2.12 | WP_016264477.1 or WP_016264382.1 | -
ATP:3-phospho-D-glycerate 1-phosphotransferase | ATP + 3-Phosphoglycerate ⇌ 1,3-Bisphospho-D-glycerate + ADP | cytosol | 2.7.2.3 | WP_016264805.1 | -
D-Glyceraldehyde-3-phosphate:NAD+ oxidoreductase(phosphorylating) | NAD + Phosphate + Glyceraldehyde3-phosphate ⇌ NADH + H+ + 1,3-Bisphospho-D-glycerate | cytosol | 1.2.1.12, 1.2.1.59 | WP_016264804.1 | -

Genes: WP_011374315.1, WP_016264805.1, WP_016265189.1, WP_011374316.1, WP_367294500.1, WP_016265084.1, WP_016264764.1, WP_011374088.1, WP_011375392.1, WP_016265828.1, WP_016264962.1, WP_105300072.1, WP_367294520.1, WP_016265227.1, WP_016265226.1, WP_011374153.1, WP_011375299.1, WP_271894346.1, WP_016264477.1, WP_016264382.1, WP_101377894.1, WP_016264804.1

Subsystem: Glycolysis / Gluconeogenesis